One subsystem of bin48.mdl (vicru93/Community-scale-metabolic-modelling-in-AD), a genome-scale metabolic model of an organism or community that the file does not name: 14 reactions and 19 genes.
The model file names no subsystems; reactions are grouped by the subsystem or pathway that their identifiers have in BiGG, VMH, KEGG or MetaCyc, so a group may be only a fragment of its pathway.

- L-Glutamine + Chorismate ⇌ L-Glutamate + ADC in the cytosol. chorismate:L-glutamine aminotransferase (EC 2.6.1.85), encoded by bin48.fa_assembly.RAST.CDS.520.
- H2O + GTP → Formamidopyrimidine nucleoside triphosphate in the cytosol. GTP 8,9-hydrolase (EC 3.5.4.16), encoded by bin48.fa_assembly.RAST.CDS.919.
- H2O + Formamidopyrimidine nucleoside triphosphate ⇌ Formate + H+ + 2,5-Diaminopyrimidine nucleoside triphosphate in the cytosol. formamidopyrimidine nucleoside triphosphate amidohydrolase (EC 3.5.4.16), encoded by bin48.fa_assembly.RAST.CDS.919.
- 2,5-Diaminopyrimidine nucleoside triphosphate ⇌ 2,5-Diamino-6-(5'-triphosphoryl-3',4'-trihydroxy-2'-oxopentyl)- amino-4-oxopyrimidine in the cytosol. 2,5-Diaminopyrimidine nucleoside triphosphate mutase (EC 3.5.4.16), encoded by bin48.fa_assembly.RAST.CDS.919.
- 2,5-Diamino-6-(5'-triphosphoryl-3',4'-trihydroxy-2'-oxopentyl)- amino-4-oxopyrimidine → H2O + 7,8-Dihydroneopterin 3'-triphosphate in the cytosol. 2-Amino-4-hydroxy-6-(erythro-1,2,3-trihydroxypropyl) dihydropteridine triphosphate hydrolase (EC 3.5.4.16), encoded by bin48.fa_assembly.RAST.CDS.919.
- 3 H2O + 7,8-Dihydroneopterin 3'-triphosphate → 3 Phosphate + 3 H+ + Dihydroneopterin in the cytosol. 2-Amino-4-hydroxy-6-(erythro-1,2,3-trihydroxypropyl) dihydropteridine triphosphate phosphohydrolase (alkaline optimum) (EC 3.1.3.1), encoded by bin48.fa_assembly.RAST.CDS.1 and bin48.fa_assembly.RAST.CDS.1225_mRNA and bin48.fa_assembly.RAST.CDS.1225.
- Dihydroneopterin ⇌ Glycolaldehyde + 6-hydroxymethyl dihydropterin in the cytosol. 2-amino-4-hydroxy-6-(D-erythro-1,2,3-trihydroxypropyl)-7,8-dihydropteridine glycolaldehyde-lyase (EC 4.1.2.25), encoded by bin48.fa_assembly.RAST.CDS.634_mRNA and bin48.fa_assembly.RAST.CDS.634.
- ATP + 6-hydroxymethyl dihydropterin → AMP + H+ + 2-Amino-4-hydroxy-6-hydroxymethyl-7-8-dihydropteridinediphosphate in the cytosol. ATP:2-amino-4-hydroxy-6-hydroxymethyl-7,8-dihydropteridine 6'-pyrophosphotransferase (EC 2.7.6.3), encoded by bin48.fa_assembly.RAST.CDS.943_mRNA and bin48.fa_assembly.RAST.CDS.943.
- ABEE + 2-Amino-4-hydroxy-6-hydroxymethyl-7-8-dihydropteridinediphosphate → PPi + H+ + Dihydropteroate in the cytosol. 2-amino-4-hydroxy-6-hydroxymethyl-7,8-dihydropteridine-diphosphate:4-aminobenzoate 2-amino-4-hydroxydihydropteridine-6-methenyltransferase (EC 2.5.1.15), encoded by (bin48.fa_assembly.RAST.CDS.492 and bin48.fa_assembly.RAST.CDS.492_mRNA) or (bin48.fa_assembly.RAST.CDS.943_mRNA and bin48.fa_assembly.RAST.CDS.943).
- ABEE + 6-hydroxymethyl dihydropterin ⇌ H2O + Dihydropteroate in the cytosol. 2-amino-4-hydroxy-6-hydroxymethyl-7,8-dihydropteridine:4-aminobenzoate 2-amino-4-hydroxydihydropteridine-6-methenyltransferase (EC 2.5.1.15), encoded by (bin48.fa_assembly.RAST.CDS.492 and bin48.fa_assembly.RAST.CDS.492_mRNA) or (bin48.fa_assembly.RAST.CDS.943_mRNA and bin48.fa_assembly.RAST.CDS.943).
- H2O + 7,8-Dihydroneopterin 3'-triphosphate ⇌ H+ + Acetaldehyde + Triphosphate + 2-amino-4-oxo-3,4,5,6,7,8-hexahydropteridine-6-carboxylate in the cytosol. 7,8-dihydroneopterin 3'-triphosphate acetaldehyde-lyase (6-carboxy-5,6,7,8-tetrahydropterin and triphosphate-forming) (EC 4.1.2.50), encoded by bin48.fa_assembly.RAST.CDS.535 and bin48.fa_assembly.RAST.CDS.535_mRNA.
- H+ + 2-amino-4-oxo-3,4,5,6,7,8-hexahydropteridine-6-carboxylate → NH3 + 2-amino-4-oxo-4,7-dihydro-3H-pyrrolo[2,3-d]pyrimidine-5-carboxylate in the cytosol. 6-carboxy-5,6,7,8-tetrahydropterin ammonia-lyase (EC 4.3.99.3), encoded by bin48.fa_assembly.RAST.CDS.534_mRNA and bin48.fa_assembly.RAST.CDS.534.
- ATP + NH3 + 2-amino-4-oxo-4,7-dihydro-3H-pyrrolo[2,3-d]pyrimidine-5-carboxylate → H2O + ADP + Phosphate + H+ + 7-Cyano-7-deazaguanine in the cytosol. 7-carboxy-7-carbaguanine:ammonia ligase (ADP-forming) (EC 6.3.4.20), encoded by bin48.fa_assembly.RAST.CDS.109 and bin48.fa_assembly.RAST.CDS.109_mRNA.
- 2 NADP + Base Q ⇌ 2 NADPH + 3 H+ + 7-Cyano-7-deazaguanine in the cytosol. 7-aminomethyl-7-carbaguanine:NADP+ oxidoreductase (EC 1.7.1.13), encoded by bin48.fa_assembly.RAST.CDS.802_mRNA and bin48.fa_assembly.RAST.CDS.802.

Subsystem: Folate biosynthesis